Pathway: Ribosome - Riemerella anatipestifer RA-CH-1
KEGG pathway rag03010
Organism: Riemerella anatipestifer RA-CH-1 (Prokaryotes > Bacteria > Bacteroidota > Riemerella)
The steps and any description are KEGG's general ones. This genome's genes are matched to them by orthology.
Class: Genetic Information Processing > Translation

## Genes
  B739_1801: Ribosomal protein S1 [K02945]
  B739_0388: Ribosomal protein S2 [K02967]
  B739_0972: Ribosomal protein S3 [K02982]
  B739_0991: Ribosomal protein S4-related protein [K02986]
  B739_0983: Ribosomal protein S5 [K02988]
  B739_1553: Ribosomal protein S6 [K02990]
  B739_0482: Ribosomal protein S7 [K02992]
  B739_0980: Ribosomal protein S8 [K02994]
  B739_0387: Ribosomal protein S9 [K02996]
  B739_0480: Ribosomal protein S10 [K02946]
  B739_0990: Ribosomal protein S11 [K02948]
  B739_0483: Ribosomal protein S12 [K02950]
  B739_0989: Ribosomal protein S13 [K02952]
  B739_0979: Ribosomal protein S14 [K02954]
  B739_1255: Ribosomal protein S15P/S13E [K02956]
  B739_1246: Ribosomal protein S16 [K02959]
  B739_0975: Ribosomal protein S17 [K02961]
  B739_1554: Ribosomal protein S18 [K02963]
  B739_0367: hypothetical protein [K02970]
  B739_0359: Ribosomal protein L1 [K02863]
  B739_0970: Ribosomal protein L2 [K02886]
  B739_0967: Ribosomal protein L3 [K02906]
  B739_0968: Ribosomal protein L4 [K02926]
  B739_0978: Ribosomal protein L5 [K02931]
  B739_0981: Ribosomal protein L6P/L9E [K02933]
  B739_0357: Ribosomal protein L7/L12 [K02935]
  B739_1555: Ribosomal protein L9 [K02939]
  B739_0358: hypothetical protein [K02864]
  B739_0360: Ribosomal protein L11 [K02867]
  B739_0386: Ribosomal protein L13 [K02871]
  B739_0976: Ribosomal protein L14 [K02874]
  B739_0985: Ribosomal protein L15 [K02876]
  B739_0973: Ribosomal protein L16/L10E [K02878]
  B739_0993: Ribosomal protein L17 [K02879]
  B739_0982: Ribosomal protein L18 [K02881]
  B739_1875: Ribosomal protein L19 [K02884]
  B739_1844: Ribosomal protein L20 [K02887]
  B739_0737: Ribosomal protein [K02888]
  B739_0971: Ribosomal protein L22 [K02890]
  B739_0969: Ribosomal protein L23 [K02892]
  B739_0977: Ribosomal protein L24 [K02895]
  B739_0629: hypothetical protein [K02897]
  B739_0738: Ribosomal protein [K02899]
  B739_0667: Ribosomal protein L28 [K02902]
  B739_0974: hypothetical protein [K02904]
  B739_0984: Ribosomal protein L30/L7E [K02907]
  B739_1112: Ribosomal protein L31 [K02909]
  B739_0887: Ribosomal protein L32 [K02911]
  B739_0666: Ribosomal protein L33 [K02913]
  B739_0880: Ribosomal protein L34 [K02914]
  B739_1845: Ribosomal protein L35 [K02916]
  B739_0988: Ribosomal protein L36 [K02919]
  rrsA (B739_2218): 16S ribosomal RNA [K01977]
  rrsA (B739_2219): 16S ribosomal RNA [K01977]
  rrsA (B739_2231): 16S ribosomal RNA [K01977]
  rrlA (B739_2217): 23S ribosomal RNA [K01980]
  rrlA (B739_2232): 23S ribosomal RNA [K01980]
  rrlA (B739_2229): 23S ribosomal RNA [K01980]
  rrfA (B739_2216): 5S ribosomal RNA [K01985]
  rrfA (B739_2230): 5S ribosomal RNA [K01985]
  rrfA (B739_2233): 5S ribosomal RNA [K01985]
